Galactose metabolism in Starkeya novella (strain ATCC 8093 / DSM 506 / CCM 1077 / IAM 12100 / NBRC 12443 / NCIB 9113)
Subsystem of Path2Models BMID000000140370, a genome-scale metabolic model of Starkeya novella (strain ATCC 8093 / DSM 506 / CCM 1077 / IAM 12100 / NBRC 12443 / NCIB 9113). It holds 12 reactions and 14 genes.
The model assigns no subsystems; reactions are grouped by the KEGG pathway of their KEGG reaction, so a group may be only a fragment of its pathway. Arrows are two-way because the pipeline did not curate directions.

reaction | equation | compartment | EC | gene rule | PMID
MNXR34277_i: alpha-D-Glucose 1-phosphate 1,6-phosphomutase | alpha-D-glucose 6-phosphate(2-) <-> alpha-D-glucose 1-phosphate(2-) | intracellular | 5.4.2.10, 5.4.2.2, 5.4.2.5, 5.4.2.6, 5.4.2.8 | Snov_2250 or MetaCyc_GCS4_2279_MONOMER | -
MNXR37123_i: UTP:alpha-D-glucose-1-phosphate uridylyltransferase | H(+) + diphosphate(3-) + UDP-D-glucose(2-) <-> H(+) + UTP (3-) + alpha-D-glucose 1-phosphate(2-) | intracellular | 2.7.7.9 | Snov_2717 or MetaCyc_GCS4_2750_MONOMER | -
MNXR56013_i: UDP-glucose:alpha-D-galactose-1-phosphate uridylyltransferase | alpha-D-galactose 1-phosphate(2-) + UDP-D-glucose(2-) <-> alpha-D-glucose 1-phosphate(2-) + UDP-alpha-D-galactose | intracellular | 2.7.7.12 | - | -
MNXR55998_i: UDP-glucose 4-epimerase | UDP-D-glucose(2-) <-> UDP-alpha-D-galactose | intracellular | 5.1.3.2 | Snov_0560 or MetaCyc_GCS4_568_MONOMER or MetaCyc_GCS4_3246_MONOMER | -
MNXR55999_i: UDP-D-galactopyranose furanomutase | UDP-alpha-D-galactose <-> UDP-alpha-D-galactofuranose | intracellular | 5.4.99.9 | - | -
MNXR14890_i: ATP:alpha-D-glucose 6-phosphotransferase | H(+) + alpha-D-glucose 6-phosphate(2-) + ADP <-> ATP + alpha-D-glucose | intracellular | 2.7.1.1, 2.7.1.2 | Snov_2818 or Snov_3674 | -
MNXR14892_i: alpha-D-Glucose 6-phosphate phosphohydrolase | H2O + alpha-D-glucose 6-phosphate(2-) <-> phosphate + alpha-D-glucose | intracellular | 3.1.3.9 | Snov_2818 or Snov_3674 | -
MNXR33277_i: 2-dehydro-3-deoxy-D-galactonate-6-phosphate D-glyceraldehyde-3-phosphate-lyase (pyruvate-forming) | pyruvate + D-glyceraldehyde 3-phosphate <-> 6-phosphonato-2-dehydro-3-deoxy-D-galactate(3-) | intracellular | 4.1.2.21 | Snov_4074 | -
MNXR33792_i: ATP:2-dehydro-3-deoxy-galactonokinase | H(+) + ADP + 6-phosphonato-2-dehydro-3-deoxy-D-galactate(3-) <-> 2-dehydro-3-deoxy-D-galactonate + ATP | intracellular | 2.7.1.58 | Snov_4073 or MetaCyc_GCS4_4122_MONOMER | -
MNXR55928_i: sucrose glucohydrolase | sucrose + H2O <-> beta-D-fructofuranose + D-glucopyranose | intracellular | 3.2.1.10, 3.2.1.20, 3.2.1.26, 3.2.1.48 | Snov_3584 | -
MNXR35561_i: D-Galactose:NAD+ 1-oxidoreductase | H(+) + NADH(2-) + D-galactono-1,4-lactone <-> NAD(+) + D-galactopyranose | intracellular | 1.1.1.48 | Snov_0117 | -
MNXR35563_i: D-Galactose:NADP+ 1-oxidoreductase | H(+) + D-galactono-1,4-lactone + NADPH <-> NADP(+) + D-galactopyranose | intracellular | 1.1.1.120, 1.1.1.48 | Snov_0117 | -